1316410.3 (emmamglass/PATHGENN): Reactions with no subsystem
Organism: Streptococcus sp. HSISS1
90 reactions and 106 genes.
Identifiers like lagg:B0E33_10030 are KEGG genes, often of other species, which seem to stand in for this genome's matching genes.

1. Monocarboxylic acid amide amidohydrolase (rxn06522_c), EC 3.5.1.4
   Monocarboxylic acid amide + H2O <=> Carboxylic acid + NH3  (cytosol)
   Genes: lagg:B0E33_10030 or ssah:HSISS4_00959 or vei:Veis_0353 or fbt:D770_25305

2. 2-Acylglycerol Acylhydrolase (rxn00984_c), EC 3.1.1.23
   2-Glyceride + H2O <=> Carboxylic acid + H+ + Glycerol  (cytosol)
   Genes: pcq:PcP3B5_19850

3. tRNA-guanine:queuine tRNA-ribosyltransferase (rxn06485_c), EC 2.4.2.29
   Base Q + tRNA guanine <=> tRNA queuine + Guanine  (cytosol)
   Genes: psf:PSE_3210 or ssah:HSISS4_01706

4. N-Acetylmuramoyl-Ala amidohydrolase (rxn02875_c), EC 3.5.1.28
   N-Acetylmuramoyl-Ala + H2O <=> N-Acetyl-D-muramoate + L-Alanine  (cytosol)
   Genes: aur:HMPREF9243_1865 or cdj:BFC22_03470 or dpm:FNV33_04275 or srq:SR187_6300 or ciu:G4D55_13410 or strs:SSAL8618_05330 or ssah:HSISS4_00855 or stn:STND_1949 or aoe:Clos_2439 or ssah:HSISS4_00916 or ski:D7D50_03620 or carc:NY10_944 or soi:I872_06310 or cchv:BTM20_09165

5. Protein biosynthesis (protein_rxn)
   0.5 L-Alanine + 0.25 L-Arginine + 0.5 L-Asparagine + 0.5 L-Aspartate + 0.05 L-Cysteine + 0.25 L-Glutamine + 0.5 L-Glutamate + 0.5 Glycine + 0.05 L-Histidine + 0.5 L-Isoleucine + 0.5 L-Leucine + 0.5 L-Lysine + 0.25 L-Methionine + 0.5 L-Phenylalanine + 0.25 L-Proline + 0.5 L-Serine + 0.5 L-Threonine + 0.05 L-Tryptophan + 0.25 L-Tyrosine + 0.5 L-Valine + H2O + 20 ATP => Protein biosynthesis + 20 ADP + 20 Phosphate  (cytosol)

6. Biomass Reaction (biomass_GmPos)
   0.4 Protein biosynthesis + 0.15 RNA transcription + 0.05 DNA replication + 0.05 Lipid + 0.2 Cell Wall polymer + 0.2 Cofactor Pool + 20 H2O + 20 ATP => Biomass + 20 ADP + 20 Phosphate  (cytosol)

7. O3-Acetyl-L-serine acetate-lyase (adding hydrogen sulfide) (rxn33241_c), EC 2.5.1.47, 2.5.1.49
   H2S2O3 + O-Acetyl-L-serine + trdrd <=> Acetate + Sulfite + trdox + H+ + L-Cysteine  (cytosol)
   Genes: ssr:SALIVB_0363 or ssah:HSISS4_00951

8. Hydrogen Sulfide Nadp Oxidoreductase (rxn31408_c)
   3 H2O + NADP + H2S <=> NADPH + 5 H+ + Sulfite  (cytosol)
   Genes: git:C6V83_07625

9. O-Succinylhomoserine (Thiol)-Lyase (rxn32907_c), EC 2.5.1.48
   L-Cysteine + O-Succinyl-L-homoserine => Cystathionine + Succinate + H+  (cytosol)
   Genes: ssr:SALIVB_0349

10. thiazole phosphate synthesis (rxn09310_c)
   1-deoxy-D-xylulose5-phosphate + ATP + L-Tyrosine + L-Cysteine => 4-Hydroxy-benzylalcohol + 4-Methyl-5--2-phosphoethyl-thiazole + H2O + CO2 + PPi + AMP + L-Alanine + 2 H+  (cytosol)

11. 4-hydroxy-benzyl-alcohol dehydrogenase (rxn12239_c)
   NAD + 4-Hydroxy-benzylalcohol => NADH + H+ + p-Hydroxybenzaldehyde  (cytosol)

12. Udp-Glucose:1,2-Diacyl-3-O-(Alpha-D-Glucopyranosyl)-Sn-Glycerol (1->2) Glucosyltransferase (rxn06869_c), EC 2.4.1.208
   1,2-Diacyl-3-O-(alpha-D-glucopyranosyl)-sn-glycerol + UDP-glucose <=> Glcalpha1->2Glcalpha1->3acyl2Gro + UDP  (cytosol)
   Genes: strs:SSAL8618_02990

13. ATP:N-acetyl-D-glucosamine 1-phosphotransferase (rxn15882_c), EC 2.7.1.162
   N-Acetyl-beta-D-glucosamine + ATP <=> 2-acetamido-2-deoxy-1-O-phosphonato-alpha-D-glucopyranose + ADP + H+  (cytosol)
   Genes: rhk:Kim5_CH00029 or sgn:SGRA_0649

14. ATP:adenylylsulfate 3'-phosphotransferase (rxn03372_c), EC 2.7.1.25
   Adenylylselenate + ATP <=> 3'-Phosphoadenylylselenate + ADP + H+  (cytosol)
   Genes: sno:Snov_3279 or cfm:BJL90_12025 or bob:GN304_01215 or bvl:BF3285c1_0489 or gur:Gura_3828 or fer:FNB15_04195

15. 3'(2'),5'-BISPHOSPHATE-NUCLEOTIDASE-RXN (rxn32810_c), EC 3.1.3.7
   Adenosine 3-5-bisphosphate + H2O => AMP + Phosphate  (cytosol)
   Genes: lpw:LpgJCM5343_04160 or ssah:HSISS4_01127 or kst:KSMBR1_2007 or dal:Dalk_2742 or roc:HF520_08895

16. Pled (rxn26310_c), EC 2.7.7.65
   2 GTP <=> cdiGMP + 2 PPi + 2 H+  (cytosol)
   Genes: rev:HUE57_05025 or mbu:Mbur_2108 or mzi:HWN40_09105 or asoc:CB4_03438 or afl:Aflv_1936 or pdc:CDIF630_00650 or tjr:TherJR_1765 or vin:AKJ08_0750

17. 2-dehydro-L-idonate:NADP+ 5-oxidoreductase (rxn15833_c), EC 1.1.1.274
   2-Dehydro-D-galactonate + NADP <=> 2,5-diketo-D-gluconate + NADPH + H+  (cytosol)
   Genes: ssah:HSISS4_00364 or shy:SHJG_0869

18. Fructokinase (rxn33497_c), EC 2.7.1.1, 2.7.1.4
   ATP + D-Fructose <=> D-fructose-6-phosphate + ADP + H+  (cytosol)
   Genes: ssah:HSISS4_01640

19. Purine-Nucleoside:Phosphate Ribosyltransferase (rxn01684_c), EC 2.4.2.1
   Purine + Ribose 1-phosphate => Nebularine + Phosphate  (cytosol)
   Genes: stc:str1113 or ssr:SALIVB_0942 or stf:Ssal_01032

20. 4-Carboxy-4-hydroxy-2-oxoadipate hydro-lyase (rxn03272_c), EC 4.2.1.80
   4-Carboxy-4-hydroxy-2-oxoadipate <=> 4-Carboxy-2-oxo-3-hexenedioate + H2O  (cytosol)
   Genes: ebw:BWG_0239

21. CTP:tRNA cytidylyltransferase (rxn16221_c), EC 2.7.7.72
   CTP + tRNA with a 3' cytidine <=> tRNA with a 3' CC + PPi + H+  (cytosol)
   Genes: ssah:HSISS4_00339 or dtu:Dtur_1497

22. ATP:tRNA adenylyltransferase (rxn16223_c), EC 2.7.7.72
   tRNA with a 3' CC + ATP <=> tRNA with a 3' CCA end + PPi + H+  (cytosol)
   Genes: ssah:HSISS4_00339 or dtu:Dtur_1497

23. Histidinol dehydrogenase (rxn28381_c), EC 1.1.1.23
   H2O + 2 NAD + L-Histidinol <=> 2 NADH + 3 H+ + L-Histidine  (cytosol)
   Genes: ssah:HSISS4_00738

24. Os03g0599800 protein (rxn21936_c), EC 5.4.99.30
   UDP-L-arabinofuranose <=> UDP-L-arabinose  (cytosol)
   Genes: ssah:HSISS4_00890

25. [enzyme]-S-sulfanylcysteine:tRNA-uridine sulfurtransferase(ATP-hydrolysing) (rxn14132_c), EC 2.8.1.4
   tRNA uridine + C15812 + ATP <=> tRNA containing s2U + C15811 + PPi + AMP  (cytosol)
   Genes: ssah:HSISS4_01881

26. 4-(phosphonooxy)threonine:NAD oxidoreductase (rxn11663_c), EC 1.1.1.262
   NAD + 4-(Phosphonooxy)-threonine => NADH + CO2 + 3-Amino-2-oxopropyl phosphate  (cytosol)
   Genes: rhj:HZY79_12550

27. (S)-2-Acetolactate pyruvate-lyase (carboxylating) (rxn34626_c), EC 2.2.1.6
   Pyruvate + 2-Hydroxyethyl-ThPP <=> TPP + (2S)-2-hydroxy-2-methyl-3-oxobutanoate  (cytosol)
   Genes: ssah:HSISS4_01775 or ssah:HSISS4_01774 or strs:SSAL8618_05735 or ssah:HSISS4_01025

28. (S)-2-Aceto-2-hydroxybutanoate pyruvate-lyase (carboxylating) (rxn31792_c), EC 2.2.1.6
   2-Oxobutyrate + 2-Hydroxyethyl-ThPP <=> 2-Aceto-2-hydroxybutanoate + TPP  (cytosol)
   Genes: ssah:HSISS4_01775 or ssah:HSISS4_01774 or strs:SSAL8618_05735 or ssah:HSISS4_01025

29. 2-Acetolactate pyruvate-lyase (carboxylating) (rxn33391_c), EC 2.2.1.6
   Pyruvate + 2-Hydroxyethyl-ThPP <=> TPP + ALCTT  (cytosol)
   Genes: ssah:HSISS4_01775 or ssah:HSISS4_01774 or strs:SSAL8618_05735 or ssah:HSISS4_01025

30. 6-Phospho-Beta-D-Glucosyl-(1->4)-D-Glucose 6-Phosphoglucohydrolase (rxn15078_c), EC 3.2.1.86
   cellobiose 6-phoshate + H2O <=> beta-D-Glucose + beta-D-Glucose 6-phosphate  (cytosol)
   Genes: ssah:HSISS4_01546 or sof:NCTC11214_02786 or ssah:HSISS4_00899

31. Udp Glucose Nad 6 Oxidoreductase (rxn31394_c)
   H2O + NAD + UDP-glucose => UDPglucuronate + NADH + 4 H+  (cytosol)
   Genes: lrm:LRC_01090

32. Alpha-D-Glucuronate:N-Acetyl-Beta-D-Galactosaminyl-(1->4)-Beta-D-Glucuronosyl-Proteoglycan 3-Beta-Glucuronosyltransferase (rxn07241_c), EC 2.4.1.226
   N-Acetyl-beta-D-galactosaminyl-(1->4)-beta-D- glucuronosylproteoglycan + UDPglucuronate <=> beta-D-Glucuronosyl-(1->3)-N-acetyl-beta-D-galactosaminyl-(1->4)- beta-D-glucuronosylproteoglycan + UDP  (cytosol)
   Genes: this:HZT40_01845

33. NADH:(quinone-acceptor) oxidoreductase (rxn06429_c), EC 1.6.5.2
   Vitamin K + NADH + H+ <=> Reduced Vitamin K + NAD  (cytosol)
   Genes: ssah:HSISS4_01019 or bcz:BCE33L3128 or ssah:HSISS4_01708

34. Reduced-Riboflavin:Nad+ Oxidoreductase (rxn08521_c), EC 1.5.1.30, 1.5.1.41
   NADH + 2 H+ + Riboflavin <=> Reduced riboflavin + NAD  (cytosol)
   Genes: lpw:LpgJCM5343_16810 or lga:LGAS_1750

35. Fadh2:Nad+ Oxidoreductase (rxn08458_c), EC 1.5.1.37
   NADH + FAD + H+ <=> FADH2 + NAD  (cytosol)
   Genes: lpw:LpgJCM5343_16810 or lga:LGAS_1750

36. UDP-glucose:ditrans,octacis-undecaprenyl-phosphate glucose phosphotransferase (rxn16485_c), EC 2.7.8.31
   (2Z,6Z,10Z,14Z,18Z,22Z,26Z,30Z,34E,38E)-3,7,11,15,19,23,27,31,35,39,43-undecamethyltetratetraconta-2,6,10,14,18,22,26,30,34,38,42-undecaen-1-yl phosphate + UDP-glucose <=> alpha-D-Glucopyranosyl-diphospho-ditrans,octacis-undecaprenol + UMP  (cytosol)
   Genes: psin:CAK95_10775

37. Acetaldehyde oxime hydro-lyase (rxn02030_c), EC 4.99.1.5
   Aldoxime <=> R-CN + H2O  (cytosol)
   Genes: noh:G5V57_16060

38. precorrin-6Y C5,15-methyltransferase (decarboxylating) (rxn04051_c), EC 2.1.1.132
   Cobalt-precorrin 6B + 2 S-Adenosyl-L-methionine <=> Cobalt-precorrin 8 + CO2 + 2 S-Adenosyl-homocysteine + H+  (cytosol)
   Genes: mig:Metig_1024 or mfo:Metfor_1479 or cbv:U729_256

39. acetyl-CoA:phosphinothricin N-acetyltransferase (rxn15875_c), EC 2.3.1.183
   L-2-Amino-4-(hydroxymethylphosphinyl)butanoate + Acetyl-CoA <=> N-Acetylphinothricin + CoA + H+  (cytosol)
   Genes: ag:CAA35093

40. dTDPglucose 4-epimerase (rxn32605_c), EC 5.1.3.2
   dTDPglucose <=> dTDP-galactose  (cytosol)
   Genes: stj:SALIVA_1402 or strs:SSAL8618_04880 or mtu:Rv0806c

41. Atp:L-Selenomethione S-Adenosyltransferase (rxn03264_c), EC 2.5.1.6
   Selenomethionine + H2O + ATP <=> Se-Adenosylselenomethionine + Phosphate + PPi + H+  (cytosol)
   Genes: ssah:HSISS4_00812

42. Alpha-Amylase, Amy3, Putative / 1,4-Alpha-D-Glucan Glucanohydrolase, Putative (rxn31228_c), EC 3.2.1.1
   Starch <=> Dextrin  (cytosol)
   Genes: ssah:HSISS4_01438

43. Dihydrolipoamide Dehydrogenase (rxn38078_c), EC 1.8.1.4
   NAD + Dihydrolipoamide <=> NADH + H+ + Lipoamide  (cytosol)
   Genes: ssah:HSISS4_00600 or ssah:HSISS4_00914

44. PYRUVATEDECARB-RXN (rxn38276_c), EC 1.2.4.1
   Lipoamide + Pyruvate + H+ => S-Acetyldihydrolipoamide + CO2  (cytosol)
   Genes: salt:AO058_01055 or ssah:HSISS4_00911 or ppd:Ppro_1027 or ssah:HSISS4_00912

45. 3-Methyl-2-Oxobutanoate:Lipoamide Oxidoreductase(Decarboxylating And Acceptor-2-Methylpropanoylating) (rxn30541_c), EC 1.2.4.4
   H+ + 3-Methyl-2-oxobutanoate + Lipoamide => S-(2-Methylpropionyl)-dihydrolipoamide + CO2  (cytosol)
   Genes: sta:STHERM_c19760

46. 2-oxoisovalerate dehydrogenase, putative / 3-methyl-2-oxobutanoate dehydrogenase, putative / branched-chain alpha-keto acid dehydrogenase E1 alpha subunit, putative (rxn31250_c), EC 1.2.4.4
   2-Oxo-3-methylvalerate + H+ + Lipoamide <=> S-(2-Methylbutanoyl)-dihydrolipoamide + CO2  (cytosol)
   Genes: sta:STHERM_c19760

47. rxn03282 (rxn03282_c), EC 1.1.1.1
   5beta-Cholestane-3alpha,7alpha,26-triol + NAD <=> 3alpha,7alpha-Dihydroxy-5beta-cholestan-26-al + NADH + H+  (cytosol)
   Genes: lpl:lp_0082 or ste:STER_0949

48. Aconitate Hydratase, Glyoxysome (rxn35518_c), EC 4.2.1.3
   Citrate <=> Isocitrate  (cytosol)
   Genes: seqi:A6J79_06875

49. Hydrogen-sulfide:ferredoxin oxidoreductase (rxn35488_c), EC 1.8.7.1
   7 H+ + Selenite + 6 Reducedferredoxin <=> 3 H2O + Selenide + 6 Oxidizedferredoxin  (cytosol)
   Genes: pmx:PERMA_0517

50. glutathione-disulfide reductase (rxn34789_c), EC 1.8.1.7
   NADH + H+ + Oxidized glutathione <=> NAD + 2 GSH  (cytosol)
   Genes: llm:llmg_2331 or ssah:HSISS4_00325

51. Cyanoglycoside glucohydrolase (rxn32425_c), EC 3.2.1.21
   Cyanoglycoside + H2O <=> Cyanohydrin + D-Glucose  (cytosol)
   Genes: noa:BKM31_32915 or now:GBF35_11770

52. B-Galactosidase (rxn29965_c), EC 3.2.1.108, 3.2.1.23
   Galactose + D-Glucose => LACT + H2O  (cytosol)
   Genes: ssah:HSISS4_01237

53. Udp-N-Acetyl-D-Galactosamine:D-Glucuronyl-N-Acetyl-1,3-Beta-D-Galactosaminylproteoglycan Beta-1,4-N-Acetylgalactosaminyltransferase (rxn06741_c), EC 2.4.1.175
   D-Glucuronyl-N-acetyl-1,3-beta-D-galactosaminylproteoglycan + UDP-N-acetyl-D-galactosamine <=> N-Acetyl-beta-D-galactosaminyl-1,4-beta-D-glucuronyl-N-acetyl-1,3- beta-D-galactosaminylproteoglycan + UDP  (cytosol)
   Genes: this:HZT40_01845

54. Acylphosphatase (rxn34191_c), EC 3.6.1.7
   H2O + 1,3-Bisphospho-D-glycerate => Phosphate + H+ + 3-Phosphoglycerate  (cytosol)
   Genes: stj:SALIVA_0244

55. 4-amino-2-methyl-5-phosphomethylpyrimidine synthetase (rxn08131_c)
   H2O + NAD + AIR => 4-Amino-5-phosphomethyl-2-methylpyrimidine + NADH + 2 Formate + 3 H+  (cytosol)

56. ALDEHYDE DEHYDROGENASE (rxn38859_c), EC 1.2.1.3, 1.2.1.5
   alpha-Tolualdehyde + H2O + NAD + 6 H+ => NADH + octanoate  (cytosol)

57. glycerol-3-phosphate acyltransferase (C14:0) (rxn08547_c), EC 2.3.1.15
   Glycerol-3-phosphate + Myristoyl-ACP => 1-tetradecanoyl-sn-glycerol 3-phosphate + ACP  (cytosol)

58. 1-tetradecanoyl-sn-glycerol 3-phosphate O-acyltransferase (n-C14:0) (rxn08084_c), EC 2.3.1.51
   1-tetradecanoyl-sn-glycerol 3-phosphate + H+ + Myristoyl-ACP => 1,2-ditetradecanoyl-sn-glycerol 3-phosphate + ACP  (cytosol)

59. CDP-diacylglycerol synthetase (n-C14:0) (rxn08307_c), EC 2.7.7.41
   1,2-ditetradecanoyl-sn-glycerol 3-phosphate + CTP => CDP-1,2-ditetradecanoylglycerol + PPi + H+  (cytosol)

60. Phosphatidylglycerol synthase (n-C14:0) (rxn09109_c), EC 2.7.8.5
   Glycerol-3-phosphate + CDP-1,2-ditetradecanoylglycerol => CMP + Phosphatidylglycerophosphate ditetradecanoyl  (cytosol)

61. Lipid composition (lipid_rxn)
   0.005 Phosphatidylglycerophosphate ditetradecanoyl + 0.005 Diglucosyl-1,2 dipalmitoylglycerol + 0.005 Phosphatidylglycerophosphate dihexadecanoyl + 0.005 Phosphatidylglycerol dioctadecanoyl + 0.005 Diglucosyl-1,2 dimyristoylglycerol + 0.005 Monoglucosyl-1,2 dipalmitoylglycerol + 0.005 Monoglucosyl-1,2 dimyristoylglycerol => Lipid  (cytosol)

62. Phosphatidate phosphatase (n-C14:0) (rxn09063_c), EC 3.1.3.4
   H2O + 1,2-ditetradecanoyl-sn-glycerol 3-phosphate => 1,2-Diacyl-sn-glycerol ditetradecanoyl + Phosphate + H+  (cytosol)

63. myristoyl-UDP-glucosyltransferase (monoglucosyl) (rxn10281_c)
   UDP-glucose + 1,2-Diacyl-sn-glycerol ditetradecanoyl => UDP + Monoglucosyl-1,2 dimyristoylglycerol  (cytosol)

64. myristoyl-UDP-glucosyltransferase (diglucosyl) (rxn10272_c)
   Monoglucosyl-1,2 dimyristoylglycerol + UDP-glucose => Diglucosyl-1,2 dimyristoylglycerol + UDP  (cytosol)

65. rxn01267 (rxn01267_c)
   CO2 + Niacin => H+ + Quinolinate  (cytosol)

66. glycerol-3-phosphate acyltransferase (C16:0) (rxn08549_c), EC 2.3.1.15
   2 H+ + Glycerol-3-phosphate + Palmitoyl-ACP => ACP + 1-hexadecanoyl-sn-glycerol 3-phosphate  (cytosol)

67. 1-hexadecanoyl-sn-glycerol 3-phosphate O-acyltransferase (n-C16:0) (rxn08086_c), EC 2.3.1.51
   1-hexadecanoyl-sn-glycerol 3-phosphate + Palmitoyl-ACP + H+ => 1,2-dihexadecanoyl-sn-glycerol 3-phosphate + ACP  (cytosol)

68. CDP-diacylglycerol synthetase (n-C16:0) (rxn08309_c), EC 2.7.7.41
   1,2-dihexadecanoyl-sn-glycerol 3-phosphate + CTP => PPi + H+ + CDP-1,2-dihexadecanoylglycerol  (cytosol)

69. Phosphatidylglycerol synthase (n-C16:0) (rxn09111_c), EC 2.7.8.5
   CDP-1,2-dihexadecanoylglycerol + Glycerol-3-phosphate => Phosphatidylglycerophosphate dihexadecanoyl + CMP  (cytosol)

70. Phosphatidate phosphatase (n-C16:0) (rxn09065_c), EC 3.1.3.4
   H2O + 1,2-dihexadecanoyl-sn-glycerol 3-phosphate => 1,2-Diacyl-sn-glycerol dihexadecanoyl + Phosphate + H+  (cytosol)

71. palmitoyl-UDP-glucosyltransferase (monoglucosyl) (rxn10280_c)
   UDP-glucose + 1,2-Diacyl-sn-glycerol dihexadecanoyl => Monoglucosyl-1,2 dipalmitoylglycerol + UDP  (cytosol)

72. palmitoyl-UDP-glucosyltransferase (diglucosyl) (rxn10271_c)
   UDP-glucose + Monoglucosyl-1,2 dipalmitoylglycerol => UDP + Diglucosyl-1,2 dipalmitoylglycerol  (cytosol)

73. Teichoic acid biosynthesis (teichoicacid_rxn)
   N-Acetyl-beta-D-mannosaminyl-1,4-N-acetyl-D- glucosaminyldiphosphoundecaprenol + CDPglycerol => CMP + Teichoic acid  (cytosol)

74. Gram positive cell wall biosynthesis (GmPos_cellwall)
   0.05 Teichoic acid + 1.5 generic peptidoglycan (mass) => Cell Wall polymer  (cytosol)

75. Peptidoglycan synthesis (peptidoglycan_rxn)
   Undecaprenyl-diphospho-N-acetylmuramoyl-(N-acetylglucosamine)-L-alanyl-gamma-D-glutamyl-L-lysyl-D-alanyl-D-alanine + Undecaprenyl-diphospho-N-acetylmuramoyl--N-acetylglucosamine-L-ala-D-glu-meso-2-6-diaminopimeloyl-D-ala-D-ala + 4 ATP + H2O => generic peptidoglycan (mass) + Bactoprenyl diphosphate + 0.5 D-Alanine + 4 ADP + 4 Phosphate  (cytosol)

76. RXN-9771 (rxn25829_c)
   H2O + Iminoaspartate => NH3 + Oxaloacetate  (cytosol)

77. diaminopimelate dehydrogenase (rxn10484_c)
   NADPH + NH3 + 2 H+ + tetrahydrodipicolinate => NADP + meso-2,6-Diaminopimelate  (cytosol)

78. Fatty Acid Biosynthesis (N-C18:0) (rxn10954_c)
   16 NADPH + 15 H+ + Acetoacetyl-ACP + 7 Malonyl-acyl-carrierprotein- => 8 H2O + 16 NADP + 7 CO2 + 7 ACP + Octadecanoyl-ACP  (cytosol)

79. 1-octadecanoyl-sn-glycerol 3-phosphate O-acyltransferase (n-C18:0) (rxn08088_c), EC 2.3.1.51
   1-octadecanoyl-sn-glycerol 3-phosphate + Octadecanoyl-ACP + 2 H+ => 1,2-dioctadecanoyl-sn-glycerol 3-phosphate + ACP  (cytosol)

80. CDP-diacylglycerol synthetase (n-C18:0) (rxn08311_c), EC 2.7.7.41
   CTP + 1,2-dioctadecanoyl-sn-glycerol 3-phosphate => PPi + H+ + CDP-1,2-dioctadecanoylglycerol  (cytosol)

81. Phosphatidylglycerol synthase (n-C18:0) (rxn09113_c), EC 2.7.8.5
   CDP-1,2-dioctadecanoylglycerol + Glycerol-3-phosphate => Phosphatidylglycerophosphate dioctadecanoyl + CMP  (cytosol)

82. phosphatidylglycerol phosphate phosphatase (n-C18:0) (rxn09106_c), EC 3.1.3.27
   H2O + Phosphatidylglycerophosphate dioctadecanoyl => Phosphatidylglycerol dioctadecanoyl + Phosphate + H+  (cytosol)

83. glycerol-3-phosphate acyltransferase (C18:0) (rxn08551_c), EC 2.3.1.15
   H+ + Glycerol-3-phosphate + Octadecanoyl-ACP => ACP + 1-octadecanoyl-sn-glycerol 3-phosphate  (cytosol)

84. RNA transcription (rna_rxn)
   0.5 CTP + 0.5 UTP + 2 ATP + 0.5 GTP + H2O => RNA transcription + 2 ADP + 2 Phosphate + PPi  (cytosol)

85. DNA replication (dna_rxn)
   dATP + 0.5 dCTP + TTP + 0.5 dGTP + 4 ATP + H2O => DNA replication + 4 ADP + 4 Phosphate + PPi  (cytosol)

86. RXN-10033 (rxn20819_c)
   NH3 + H+ + 5-Dehydroquinate => 4 H2O + ABEE  (cytosol)

87. Cofactor Pool (cofactor_rxn)
   0.005 Mn2+ + 0.005 Mg + 0.005 Na+ + 0.005 Ca2+ + 0.005 BIOT + 0.005 PAN + 0.005 Pyridoxol + 0.005 Folate + 0.005 Nicotinamide + 0.005 ABEE + 0.005 Riboflavin + 0.005 Thiamin + 0.005 Co2+ + 0.005 Fe2+ + 0.005 K+ + 0.005 Cl- + 0.005 Acetyl-CoA + 0.0005 CoA + 0.0005 FAD + 0.005 NAD + 0.005 NADH + 0.005 NADP + 0.005 NADPH + 0.005 ATP + 0.005 ADP + 0.5 Phosphate + 0.005 PPi + 0.005 GTP + 0.005 GDP => Cofactor Pool  (cytosol)

88. biotin carboxylase (rxn34708_c), EC 6.3.4.14
   ATP + H2CO3 + Holo-[carboxylase] <=> Carboxybiotin-carboxyl-carrier protein + ADP + Phosphate + H+  (cytosol)
   Genes: ssah:HSISS4_00317

89. Acetyl-Coa Carboxylase (Biotin-Dependent) (rxn34705_c), EC 6.4.1.2
   Acetyl-CoA + Carboxybiotin-carboxyl-carrier protein <=> Malonyl-CoA + Holo-[carboxylase]  (cytosol)
   Genes: ssr:SALIVB_0396 or ssah:HSISS4_00318 or strs:SSAL8618_02165

90. Acetyl-Coa:Malonyl-Coa C-Acetyltransferase (Decarboxylating) (rxn16368_c), EC 2.3.1.194
   Acetyl-CoA + H+ + Malonyl-CoA => CoA + CO2 + Acetoacetyl-CoA  (cytosol)

Genes: lagg:B0E33_10030, ssah:HSISS4_00959, vei:Veis_0353, fbt:D770_25305, psf:PSE_3210, ssah:HSISS4_01706, aur:HMPREF9243_1865, cdj:BFC22_03470, dpm:FNV33_04275, srq:SR187_6300, ciu:G4D55_13410, strs:SSAL8618_05330, ssah:HSISS4_00855, stn:STND_1949, aoe:Clos_2439, ssah:HSISS4_00916, ski:D7D50_03620, carc:NY10_944, soi:I872_06310, cchv:BTM20_09165, ssr:SALIVB_0363, ssah:HSISS4_00951, strs:SSAL8618_02990, salt:AO058_01055, ssah:HSISS4_00911, ppd:Ppro_1027, ssah:HSISS4_00912, rhk:Kim5_CH00029, sgn:SGRA_0649, sno:Snov_3279, cfm:BJL90_12025, bob:GN304_01215, bvl:BF3285c1_0489, gur:Gura_3828, fer:FNB15_04195, lpw:LpgJCM5343_04160, ssah:HSISS4_01127, kst:KSMBR1_2007, dal:Dalk_2742, roc:HF520_08895, rev:HUE57_05025, mbu:Mbur_2108, mzi:HWN40_09105, asoc:CB4_03438, afl:Aflv_1936, pdc:CDIF630_00650, tjr:TherJR_1765, vin:AKJ08_0750, ssah:HSISS4_00364, shy:SHJG_0869, ssah:HSISS4_01640, stc:str1113, ssr:SALIVB_0942, stf:Ssal_01032, ebw:BWG_0239, ssah:HSISS4_00339, dtu:Dtur_1497, ssah:HSISS4_00738, ssah:HSISS4_00890, ssah:HSISS4_01881, ssah:HSISS4_00317, rhj:HZY79_12550, ssah:HSISS4_01775, ssah:HSISS4_01774, strs:SSAL8618_05735, ssah:HSISS4_01025, sta:STHERM_c19760, ssah:HSISS4_01546, sof:NCTC11214_02786, ssah:HSISS4_00899, lrm:LRC_01090, ssah:HSISS4_01237, ssah:HSISS4_01019, bcz:BCE33L3128, ssah:HSISS4_01708, ssr:SALIVB_0396, ssah:HSISS4_00318, strs:SSAL8618_02165, lpw:LpgJCM5343_16810, lga:LGAS_1750, pcq:PcP3B5_19850, psin:CAK95_10775, noh:G5V57_16060, mig:Metig_1024, mfo:Metfor_1479, cbv:U729_256, ag:CAA35093, stj:SALIVA_1402, strs:SSAL8618_04880, mtu:Rv0806c, ssr:SALIVB_0349, ssah:HSISS4_00812, ssah:HSISS4_01438, ssah:HSISS4_00600, ssah:HSISS4_00914, lpl:lp_0082, ste:STER_0949, seqi:A6J79_06875, pmx:PERMA_0517, llm:llmg_2331, ssah:HSISS4_00325, noa:BKM31_32915, now:GBF35_11770, this:HZT40_01845, git:C6V83_07625, stj:SALIVA_0244